One subsystem of I2M19 (sirno/niche_expansion_data), a genome-scale metabolic model of an organism or community that the file does not name: 15 reactions and 8 genes.
The model file names no subsystems; reactions are grouped by the subsystem or pathway that their identifiers have in BiGG, VMH, KEGG or MetaCyc, so a group may be only a fragment of its pathway.

1. Fatty acid biosynthesis (n-C10:0)
   Acetoacetyl-ACP + 11 H+ + 3 Malonyl-[acyl-carrier protein] + 8 NADPH => 3 Acyl carrier protein + 3 CO2 + Decanoyl-ACP (n-C10:0ACP) + 4 H2O + 8 NADP+  (cytosol)
   Genes: (SEED_fig_6666666_304706_peg_1089 and SEED_fig_6666666_304706_peg_1683 and SEED_fig_6666666_304706_peg_2380) or (SEED_fig_6666666_304706_peg_1683 and SEED_fig_6666666_304706_peg_2380 and SEED_fig_6666666_304706_peg_606)

2. Fatty acid biosynthesis (n-C12:0)
   Decanoyl-ACP (n-C10:0ACP) + 3 H+ + Malonyl-[acyl-carrier protein] + 2 NADPH => Acyl carrier protein + CO2 + Dodecanoyl-ACP (n-C12:0ACP) + H2O + 2 NADP+  (cytosol)
   Genes: (SEED_fig_6666666_304706_peg_1089 and SEED_fig_6666666_304706_peg_1683 and SEED_fig_6666666_304706_peg_2380) or (SEED_fig_6666666_304706_peg_1683 and SEED_fig_6666666_304706_peg_2380 and SEED_fig_6666666_304706_peg_606)

3. Fatty acid biosynthesis (n-C14:0)
   Dodecanoyl-ACP (n-C12:0ACP) + 3 H+ + Malonyl-[acyl-carrier protein] + 2 NADPH => Acyl carrier protein + CO2 + H2O + Myristoyl-ACP (n-C14:0ACP) + 2 NADP+  (cytosol)
   Genes: (SEED_fig_6666666_304706_peg_1089 and SEED_fig_6666666_304706_peg_1683 and SEED_fig_6666666_304706_peg_2380) or (SEED_fig_6666666_304706_peg_1683 and SEED_fig_6666666_304706_peg_2380 and SEED_fig_6666666_304706_peg_606)

4. Fatty acid biosynthesis (n-C16:0)
   3 H+ + Malonyl-[acyl-carrier protein] + Myristoyl-ACP (n-C14:0ACP) + 2 NADPH => Acyl carrier protein + CO2 + H2O + 2 NADP+ + Palmitoyl-ACP (n-C16:0ACP)  (cytosol)
   Genes: (SEED_fig_6666666_304706_peg_1089 and SEED_fig_6666666_304706_peg_1683 and SEED_fig_6666666_304706_peg_2380) or (SEED_fig_6666666_304706_peg_1683 and SEED_fig_6666666_304706_peg_2380 and SEED_fig_6666666_304706_peg_606)

5. Fatty acid biosynthesis (n-C18:0)
   3 H+ + Malonyl-[acyl-carrier protein] + 2 NADPH + Palmitoyl-ACP (n-C16:0ACP) => Acyl carrier protein + CO2 + H2O + 2 NADP+ + Octadecanoyl-ACP (n-C18:0ACP)  (cytosol)
   Genes: (SEED_fig_6666666_304706_peg_1089 and SEED_fig_6666666_304706_peg_1683 and SEED_fig_6666666_304706_peg_2380) or (SEED_fig_6666666_304706_peg_1683 and SEED_fig_6666666_304706_peg_2380 and SEED_fig_6666666_304706_peg_606)

6. Fatty acid biosynthesis (n-C20:0)
   3 H+ + Malonyl-[acyl-carrier protein] + 2 NADPH + Octadecanoyl-ACP (n-C18:0ACP) => Acyl carrier protein + CO2 + H2O + 2 NADP+ + Eicosanoyl-ACP (n-C20:0)  (cytosol)
   Genes: (SEED_fig_6666666_304706_peg_1089 and SEED_fig_6666666_304706_peg_1683 and SEED_fig_6666666_304706_peg_2380) or (SEED_fig_6666666_304706_peg_1683 and SEED_fig_6666666_304706_peg_2380 and SEED_fig_6666666_304706_peg_606)

7. Fatty acid biosynthesis (n-C18:1)
   2 H+ + Malonyl-[acyl-carrier protein] + NADPH + Palmitoyl-ACP (n-C16:0ACP) => Acyl carrier protein + CO2 + H2O + NADP+ + Cis-octadec-11-enoyl-[acyl-carrier protein] (n-C18:1)  (cytosol)
   Genes: (SEED_fig_6666666_304706_peg_1089 and SEED_fig_6666666_304706_peg_1683 and SEED_fig_6666666_304706_peg_2380) or (SEED_fig_6666666_304706_peg_1683 and SEED_fig_6666666_304706_peg_2380 and SEED_fig_6666666_304706_peg_606)

8. KAS HP2
   2 H+ + Malonyl-[acyl-carrier protein] + NADPH + Palmitoyl-ACP (n-C16:0ACP) => (R)-3-Hydroxyoctadecanoyl-[acyl-carrier protein] + Acyl carrier protein + CO2 + NADP+  (cytosol)
   Genes: SEED_fig_6666666_304706_peg_1457 or (SEED_fig_6666666_304706_peg_1089 and SEED_fig_6666666_304706_peg_1683 and SEED_fig_6666666_304706_peg_2380) or (SEED_fig_6666666_304706_peg_1683 and SEED_fig_6666666_304706_peg_2380 and SEED_fig_6666666_304706_peg_606)

9. Fatty acid biosynthesis (n-C16:1)
   2 H+ + Malonyl-[acyl-carrier protein] + Myristoyl-ACP (n-C14:0ACP) + NADPH => Acyl carrier protein + CO2 + H2O + Cis-hexadec-9-enoyl-[acyl-carrier protein] (n-C16:1) + NADP+  (cytosol)
   Genes: (SEED_fig_6666666_304706_peg_1089 and SEED_fig_6666666_304706_peg_1683 and SEED_fig_6666666_304706_peg_2380) or (SEED_fig_6666666_304706_peg_1683 and SEED_fig_6666666_304706_peg_2380 and SEED_fig_6666666_304706_peg_606)

10. KAS HP
   2 H+ + Malonyl-[acyl-carrier protein] + Myristoyl-ACP (n-C14:0ACP) + NADPH => R-3-hydroxypalmitoyl-[acyl-carrier protein] + Acyl carrier protein + CO2 + NADP+  (cytosol)
   Genes: (SEED_fig_6666666_304706_peg_1089 and SEED_fig_6666666_304706_peg_1683 and SEED_fig_6666666_304706_peg_2380) or (SEED_fig_6666666_304706_peg_1683 and SEED_fig_6666666_304706_peg_2380 and SEED_fig_6666666_304706_peg_606)

11. Fatty acid biosynthesis (n-C14:1)
   Dodecanoyl-ACP (n-C12:0ACP) + 2 H+ + Malonyl-[acyl-carrier protein] + NADPH => Acyl carrier protein + CO2 + H2O + NADP+ + Cis-tetradec-7-enoyl-[acyl-carrier protein] (n-C14:1)  (cytosol)
   Genes: (SEED_fig_6666666_304706_peg_1089 and SEED_fig_6666666_304706_peg_1683 and SEED_fig_6666666_304706_peg_2380) or (SEED_fig_6666666_304706_peg_1683 and SEED_fig_6666666_304706_peg_2380 and SEED_fig_6666666_304706_peg_606)

12. C180SN
   Acetoacetyl-ACP + 23 H+ + 7 Malonyl-[acyl-carrier protein] + 16 NADPH => 7 Acyl carrier protein + 7 CO2 + 8 H2O + 16 NADP+ + Octadecanoyl-ACP (n-C18:0ACP)  (cytosol)
   Genes: SEED_fig_6666666_304706_peg_1457

13. B-ketoacyl synthetase (octadecanoate), EC 2.3.1.41
   Acetyl-CoA + 23 H+ + 8 Malonyl-CoA + 16 NADPH => 8 CO2 + 9 CoA + 7 H2O + 16 NADP+ + Octadecanoate (n-C18:0)  (cytosol)
   Genes: SEED_fig_6666666_304706_peg_2045 or (SEED_fig_6666666_304706_peg_2045 and SEED_fig_6666666_304706_peg_2380 and SEED_fig_6666666_304706_peg_606) or (SEED_fig_6666666_304706_peg_1869 and SEED_fig_6666666_304706_peg_2045 and SEED_fig_6666666_304706_peg_2380 and SEED_fig_6666666_304706_peg_2559 and SEED_fig_6666666_304706_peg_606)

14. B-ketoacyl synthetase (n-C18:1)
   Acetyl-CoA + 22 H+ + 8 Malonyl-CoA + 15 NADPH => 8 CO2 + 9 CoA + 7 H2O + 15 NADP+ + Octadecenoate (n-C18:1)  (cytosol)
   Genes: SEED_fig_6666666_304706_peg_2045 or (SEED_fig_6666666_304706_peg_2045 and SEED_fig_6666666_304706_peg_2380 and SEED_fig_6666666_304706_peg_606) or (SEED_fig_6666666_304706_peg_1869 and SEED_fig_6666666_304706_peg_2045 and SEED_fig_6666666_304706_peg_2380 and SEED_fig_6666666_304706_peg_2559 and SEED_fig_6666666_304706_peg_606)

15. B-ketoacyl synthetase (n-C16:1)
   Acetyl-CoA + 19 H+ + 7 Malonyl-CoA + 13 NADPH => 7 CO2 + 8 CoA + 6 H2O + Hexadecenoate (n-C16:1) + 13 NADP+  (cytosol)
   Genes: SEED_fig_6666666_304706_peg_2045 or (SEED_fig_6666666_304706_peg_2045 and SEED_fig_6666666_304706_peg_2380 and SEED_fig_6666666_304706_peg_606) or (SEED_fig_6666666_304706_peg_1869 and SEED_fig_6666666_304706_peg_2045 and SEED_fig_6666666_304706_peg_2380 and SEED_fig_6666666_304706_peg_2559 and SEED_fig_6666666_304706_peg_606)

Genes: SEED_fig_6666666_304706_peg_1089, SEED_fig_6666666_304706_peg_1683, SEED_fig_6666666_304706_peg_2380, SEED_fig_6666666_304706_peg_606, SEED_fig_6666666_304706_peg_1457, SEED_fig_6666666_304706_peg_2045, SEED_fig_6666666_304706_peg_1869, SEED_fig_6666666_304706_peg_2559

Subsystem: Fatty acid synthesis